A KEGG organism pathway
Organism: Sulfurospirillum halorespirans (Prokaryotes > Bacteria > Campylobacterota > Sulfurospirillum) (part 4 of 6)
Genes are placed on KEGG's reference pathway by orthology. The organism may not use every step.

## Reaction sequence 53 (genes listed for only part of it)
Step 8: Precorrin 6Y <=> Precorrin 8X. Reaction R05149. No gene is listed for this step.
Step 9: Precorrin 8X <=> Hydrogenobyrinate (R05177, EC 5.4.99.61). Catalysed by precorrin-8X/cobalt-precorrin-8 methylmutase: SHALO_1519.
Step 10: Hydrogenobyrinate <=> Hydrogenobyrinate a,c diamide. Hydrogenobyrinate + 2 L-Glutamine + 2 ATP + 2 H2O <=> Hydrogenobyrinate a,c diamide + 2 Orthophosphate + 2 L-Glutamate + 2 ADP (R05224, EC 6.3.5.9). Catalysed by cobyrinic acid a,c-diamide synthase: SHALO_1530.
Step 11: Hydrogenobyrinate a,c diamide <=> Cob(II)yrinate a,c diamide. Reaction R05227. No gene is listed for this step.

## Reaction sequence 54
Step 1: L-Glutamine <=> Carbamoyl phosphate. 2 ATP + L-Glutamine + HCO3- + H2O <=> 2 ADP + Orthophosphate + L-Glutamate + Carbamoyl phosphate (R00575, EC 6.3.5.5). Catalysed by carbamoyl-phosphate synthase large subunit: SHALO_0235; carbamoyl-phosphate synthase small subunit: SHALO_2391.
Step 2: Carbamoyl phosphate <=> N-Carbamoyl-L-aspartate. Carbamoyl phosphate + L-Aspartate <=> Orthophosphate + N-Carbamoyl-L-aspartate (R01397, EC 2.1.3.2). Catalysed by aspartate carbamoyltransferase catalytic subunit: SHALO_2020.
Step 3: N-Carbamoyl-L-aspartate <=> (S)-Dihydroorotate. (S)-Dihydroorotate + H2O <=> N-Carbamoyl-L-aspartate (R01993, EC 3.5.2.3). Catalysed by dihydroorotase: SHALO_0163, SHALO_1380.
Step 4: (S)-Dihydroorotate <=> Orotate. (S)-Dihydroorotate + Quinone <=> Orotate + Hydroquinone (R01868, EC 1.3.5.2). Catalysed by dihydroorotate dehydrogenase: SHALO_1442.
Step 5: Orotate + 5-Phospho-alpha-D-ribose 1-diphosphate <=> Orotidine 5'-phosphate. Orotidine 5'-phosphate + Diphosphate <=> Orotate + 5-Phospho-alpha-D-ribose 1-diphosphate (R01870, EC 2.4.2.10). Catalysed by orotate phosphoribosyltransferase: SHALO_3008.
Step 6: Orotidine 5'-phosphate <=> UMP. Orotidine 5'-phosphate <=> UMP + CO2 (R00965, EC 4.1.1.23). Catalysed by orotidine-5'-phosphate decarboxylase: SHALO_2188.

## Reaction sequence 55 (genes listed for only part of it)
Step 1: Sulfur-carrier protein <=> Adenylyl-[sulfur-carrier protein]. Reaction R07459. No gene is listed for this step.
Step 2: Adenylyl-[sulfur-carrier protein] <=> Thiocarboxy-[sulfur-carrier protein]. Reaction R07461. No gene is listed for this step.
Step 3: New starting compound: L-Tyrosine <=> Iminoglycine. Reaction R10246. No gene is listed for this step.
Step 4: 1-Deoxy-D-xylulose 5-phosphate + Iminoglycine + Thiocarboxy-[sulfur-carrier protein] <=> 2-[(2R,5Z)-2-Carboxy-4-methylthiazol-5(2H)-ylidene]ethyl phosphate. 1-Deoxy-D-xylulose 5-phosphate + Iminoglycine + Thiocarboxy-[sulfur-carrier protein] <=> 2-[(2R,5Z)-2-Carboxy-4-methylthiazol-5(2H)-ylidene]ethyl phosphate + Sulfur-carrier protein + 2 H2O (R10247, EC 2.8.1.10). Catalysed by thiazole synthase: SHALO_2784.
Step 5: 2-[(2R,5Z)-2-Carboxy-4-methylthiazol-5(2H)-ylidene]ethyl phosphate <=> 2-(2-Carboxy-4-methylthiazol-5-yl)ethyl phosphate. Reaction R09977. No gene is listed for this step.
Step 6: New starting compound: Aminoimidazole ribotide <=> 4-Amino-2-methyl-5-(phosphooxymethyl)pyrimidine. Aminoimidazole ribotide + S-Adenosyl-L-methionine <=> 4-Amino-2-methyl-5-(phosphooxymethyl)pyrimidine + 5'-Deoxyadenosine + L-Methionine + Formate + CO (R03472, EC 4.1.99.17). Catalysed by phosphomethylpyrimidine synthase: SHALO_0716.
Step 7: 4-Amino-2-methyl-5-(phosphooxymethyl)pyrimidine <=> 4-Amino-5-hydroxymethyl-2-methylpyrimidine diphosphate. Reaction R04509 (SHALO_1325), as in step 3 of reaction sequence 31.
Step 8: 4-Amino-5-hydroxymethyl-2-methylpyrimidine diphosphate + 2-(2-Carboxy-4-methylthiazol-5-yl)ethyl phosphate <=> Thiamin monophosphate. 4-Amino-5-hydroxymethyl-2-methylpyrimidine diphosphate + 2-(2-Carboxy-4-methylthiazol-5-yl)ethyl phosphate <=> Thiamin monophosphate + Diphosphate + CO2 (R10712, EC 2.5.1.3). Catalysed by thiamine-phosphate pyrophosphorylase: SHALO_1072, SHALO_1376.
Step 9: Thiamin monophosphate <=> Thiamin diphosphate. ATP + Thiamin monophosphate <=> ADP + Thiamin diphosphate (R00617, EC 2.7.4.16). Catalysed by thiamine-monophosphate kinase: SHALO_1318.

## Reaction sequence 56 (genes listed for only part of it)
Step 1: UDP <=> dUDP. Reaction R02018 (SHALO_0098, SHALO_0093), as in step 7 of reaction sequence 7.
Step 2: dUDP <=> dUTP. Reaction R02331 (SHALO_0270), as in step 8 of reaction sequence 7.
Step 3: dUTP <=> dUMP. Reaction R02100. No gene is listed for this step.
Step 4: dUMP <=> dTMP. 5,10-Methylenetetrahydrofolate + dUMP + NADPH + H+ <=> Tetrahydrofolate + dTMP + NADP+ (R06613, EC 2.1.1.148). Catalysed by thymidylate synthase (FAD): SHALO_3021.
Step 5: dTMP <=> dTDP. ATP + dTMP <=> ADP + dTDP (R02094, EC 2.7.4.9). Catalysed by dTMP kinase: SHALO_1616.
Step 6: dTDP <=> dTTP. ATP + dTDP <=> ADP + dTTP (R02093, EC 2.7.4.6). Catalysed by nucleoside-diphosphate kinase: SHALO_0270.

## Reaction sequence 57 (genes listed for only part of it)
Step 1: Sedoheptulose 7-phosphate <=> D-glycero-beta-D-manno-Heptose 7-phosphate (R05645, EC 5.3.1.28). Catalysed by D-sedoheptulose 7-phosphate isomerase: SHALO_2246.
Step 2: D-glycero-beta-D-manno-Heptose 7-phosphate <=> D-glycero-beta-D-manno-Heptose 1,7-bisphosphate. ATP + D-glycero-beta-D-manno-Heptose 7-phosphate <=> ADP + D-glycero-beta-D-manno-Heptose 1,7-bisphosphate (R05646, EC 2.7.1.167). Catalysed by D-beta-D-heptose 7-phosphate kinase / D-beta-D-heptose 1-phosphate adenosyltransferase: SHALO_2247.
Step 3: D-glycero-beta-D-manno-Heptose 1,7-bisphosphate <=> D-glycero-beta-D-manno-Heptose 1-phosphate. D-glycero-beta-D-manno-Heptose 1,7-bisphosphate + H2O <=> D-glycero-beta-D-manno-Heptose 1-phosphate + Orthophosphate (R05647, EC 3.1.3.82). Catalysed by D-glycero-D-manno-heptose 1,7-bisphosphate phosphatase: SHALO_2248.
Step 4: D-glycero-beta-D-manno-Heptose 1-phosphate <=> ADP-D-glycero-beta-D-manno-heptose. ATP + D-glycero-beta-D-manno-Heptose 1-phosphate <=> Diphosphate + ADP-D-glycero-beta-D-manno-heptose (R05644, EC 2.7.7.70). Catalysed by D-beta-D-heptose 7-phosphate kinase / D-beta-D-heptose 1-phosphate adenosyltransferase: SHALO_2247.
Step 5: ADP-D-glycero-beta-D-manno-heptose <=> ADP-L-glycero-beta-D-manno-heptose. Reaction R05176. No gene is listed for this step.

## Reaction sequence 58 (genes listed for only part of it)
Step 1: L-Methionine <=> S-Adenosyl-L-methionine. Orthophosphate + Diphosphate + S-Adenosyl-L-methionine <=> ATP + L-Methionine + H2O (R00177, EC 2.5.1.6). Catalysed by S-adenosylmethionine synthetase: SHALO_2004.
Step 2: S-Adenosyl-L-methionine <=> S-Adenosyl-L-homocysteine (R10404, EC 2.1.1.-). Catalysed by putative AdoMet-dependent methyltransferase: SHALO_0041.
Step 3: S-Adenosyl-L-homocysteine <=> S-Ribosyl-L-homocysteine. S-Adenosyl-L-homocysteine + H2O <=> S-Ribosyl-L-homocysteine + Adenine (R00194, EC 3.2.2.9). Catalysed by adenosylhomocysteine/aminodeoxyfutalosine nucleosidase: SHALO_0693.
Step 4: S-Ribosyl-L-homocysteine <=> L-Homocysteine. S-Ribosyl-L-homocysteine <=> (S)-4,5-Dihydroxypentane-2,3-dione + L-Homocysteine (R01291, EC 4.4.1.21). Catalysed by S-ribosylhomocysteine lyase: SHALO_2330.
Step 5: L-Homocysteine <=> L-Cystathionine. Reaction R10305. No gene is listed for this step.
Step 6: L-Cystathionine <=> L-Cysteine. Reaction R01001. No gene is listed for this step.

## Reaction sequence 59 (genes listed for only part of it)
Step 1: AMP <=> IMP. Reaction R00181. No gene is listed for this step.
Step 2: IMP <=> Inosine. IMP + H2O <=> Inosine + Orthophosphate (R01126, EC 3.1.3.5). Catalysed by 5'/3'-nucleotidase: SHALO_0241.
Step 3: From the substrate of step 1: AMP <=> Adenosine. AMP + H2O <=> Adenosine + Orthophosphate (R00183, EC 3.1.3.5). Catalysed by 5'/3'-nucleotidase: SHALO_0241.
Step 4: Adenosine <=> Inosine. Adenosine + H2O <=> Inosine + Ammonia (R01560, EC 3.5.4.4). Catalysed by purine-nucleoside/S-methyl-5'-thioadenosine phosphorylase / adenosine deaminase: SHALO_2258.
Step 5: Inosine <=> Hypoxanthine. Inosine + Orthophosphate <=> Hypoxanthine + alpha-D-Ribose 1-phosphate (R01863, EC 2.4.2.1). Catalysed by purine-nucleoside/S-methyl-5'-thioadenosine phosphorylase / adenosine deaminase: SHALO_2258; purine/pyrimidine-nucleoside phosphorylase: SHALO_1894.
Step 6: Hypoxanthine <=> Xanthine. Reaction R01768 or R01769. No gene is listed for this step.
Step 7: Xanthine <=> Urate. Reaction R02103 or R02107. No gene is listed for this step.

## Reaction sequence 60 (genes listed for only part of it)
Step 1: D-Glucose 1-phosphate <=> CDP-glucose. CTP + D-Glucose 1-phosphate <=> Diphosphate + CDP-glucose (R00956, EC 2.7.7.33). Catalysed by glucose-1-phosphate cytidylyltransferase: SHALO_2227.
Step 2: CDP-glucose <=> CDP-4-dehydro-6-deoxy-D-glucose. CDP-glucose <=> CDP-4-dehydro-6-deoxy-D-glucose + H2O (R02426, EC 4.2.1.45). Catalysed by CDP-glucose 4,6-dehydratase: SHALO_2226.
Step 3: CDP-4-dehydro-6-deoxy-D-glucose <=> CDP-4-dehydro-3,6-dideoxy-D-glucose. CDP-4-dehydro-3,6-dideoxy-D-glucose + NAD+ + H2O <=> CDP-4-dehydro-6-deoxy-D-glucose + NADH + H+ (R03391, EC 1.17.1.1). Catalysed by CDP-4-dehydro-6-deoxyglucose reductase, E1: SHALO_2220. Alternatively: CDP-4-dehydro-3,6-dideoxy-D-glucose + NADP+ + H2O <=> CDP-4-dehydro-6-deoxy-D-glucose + NADPH + H+ (R03392, EC 1.17.1.1). Catalysed by CDP-4-dehydro-6-deoxyglucose reductase, E1: SHALO_2220.
Step 4: CDP-4-dehydro-3,6-dideoxy-D-glucose <=> CDP-abequose. Reaction R08711. No gene is listed for this step.

## Reaction sequence 61
Step 1: Chorismate <=> Prephenate (R01715, EC 5.4.99.5). Catalysed by chorismate mutase / prephenate dehydratase: SHALO_0257.
Step 2: Prephenate <=> 3-(4-Hydroxyphenyl)pyruvate. Prephenate + NAD+ <=> 3-(4-Hydroxyphenyl)pyruvate + CO2 + NADH + H+ (R01728, EC 1.3.1.12). Catalysed by prephenate dehydrogenase: SHALO_0275.
Step 3: 3-(4-Hydroxyphenyl)pyruvate <=> L-Tyrosine. L-Tyrosine + 2-Oxoglutarate <=> 3-(4-Hydroxyphenyl)pyruvate + L-Glutamate (R00734, EC 2.6.1.1, 2.6.1.9). Catalysed by aspartate aminotransferase: SHALO_1606; histidinol-phosphate aminotransferase: SHALO_0258.

## Reaction sequence 62 (genes listed for only part of it)
Step 1: Tetrahydrofolate <=> 5,10-Methylenetetrahydrofolate. 5,10-Methylenetetrahydrofolate + Glycine + H2O <=> Tetrahydrofolate + L-Serine (R00945, EC 2.1.2.1). Catalysed by glycine hydroxymethyltransferase: SHALO_0745, SHALO_1065.
Step 2: 5,10-Methylenetetrahydrofolate <=> 5,10-Methenyltetrahydrofolate. 5,10-Methylenetetrahydrofolate + NADP+ <=> 5,10-Methenyltetrahydrofolate + NADPH (R01220, EC 1.5.1.5). Catalysed by methylenetetrahydrofolate dehydrogenase (NADP+) / methenyltetrahydrofolate cyclohydrolase: SHALO_1103.
Step 3: 5,10-Methenyltetrahydrofolate <=> 10-Formyltetrahydrofolate. 5,10-Methenyltetrahydrofolate + H2O <=> 10-Formyltetrahydrofolate + H+ (R01655, EC 3.5.4.9). Catalysed by methylenetetrahydrofolate dehydrogenase (NADP+) / methenyltetrahydrofolate cyclohydrolase: SHALO_1103.
Step 4: 10-Formyltetrahydrofolate <=> Tetrahydrofolate. Reaction R00943. No gene is listed for this step.

## Reaction sequence 63 (genes listed for only part of it)
Step 1: Sulfate <=> Adenylyl sulfate. ATP + Sulfate <=> Diphosphate + Adenylyl sulfate (R00529, EC 2.7.7.4). Catalysed by sulfate adenylyltransferase subunit 1: SHALO_2853; sulfate adenylyltransferase subunit 2: SHALO_2852; sulfate adenylyltransferase: SHALO_2154.
Step 2: Adenylyl sulfate <=> 3'-Phosphoadenylyl sulfate. Reaction R00509. No gene is listed for this step.
Step 3: 3'-Phosphoadenylyl sulfate <=> Sulfite. Thioredoxin + 3'-Phosphoadenylyl sulfate <=> Thioredoxin disulfide + Sulfite + Adenosine 3',5'-bisphosphate (R02021, EC 1.8.4.8). Catalysed by phosphoadenosine phosphosulfate reductase: SHALO_2851.
Step 4: Sulfite <=> Hydrogen sulfide. Hydrogen sulfide + 6 Oxidized ferredoxin + 3 H2O <=> Sulfite + 6 Reduced ferredoxin + 6 H+ (R00859, EC 1.8.7.1). Catalysed by sulfite reductase (ferredoxin): SHALO_2857.

## Reaction sequence 64 (genes listed for only part of it)
Step 1: Pyruvate <=> (R)-2-Methylmalate. Reaction R07399. No gene is listed for this step.
Step 2: (R)-2-Methylmalate <=> 2-Methylmaleate. (R)-2-Methylmalate <=> 2-Methylmaleate + H2O (R03896, EC 4.2.1.35). Catalysed by 3-isopropylmalate/(R)-2-methylmalate dehydratase large subunit: SHALO_0017, SHALO_2960; 3-isopropylmalate/(R)-2-methylmalate dehydratase small subunit: SHALO_0018, SHALO_1904.
Step 3: 2-Methylmaleate <=> D-erythro-3-Methylmalate. 2-Methylmaleate + H2O <=> D-erythro-3-Methylmalate (R03898, EC 4.2.1.35). Catalysed by 3-isopropylmalate/(R)-2-methylmalate dehydratase large subunit: SHALO_0017, SHALO_2960; 3-isopropylmalate/(R)-2-methylmalate dehydratase small subunit: SHALO_0018, SHALO_1904.
Step 4: D-erythro-3-Methylmalate <=> 2-Oxobutanoate. 2-Oxobutanoate + CO2 + NADH + H+ <=> D-erythro-3-Methylmalate + NAD+ (R00994, EC 1.1.1.85). Catalysed by 3-isopropylmalate dehydrogenase: SHALO_1903.

## Reaction sequence 65 (genes listed for only part of it)
Step 1: D-Fructose 6-phosphate <=> D-Mannose 6-phosphate. Reaction R00772. No gene is listed for this step.
Step 2: D-Mannose 6-phosphate <=> D-Mannose 1-phosphate (R01818, EC 5.4.2.8). Catalysed by phosphomannomutase / phosphoglucomutase: SHALO_2236.
Step 3: D-Mannose 1-phosphate <=> GDP-mannose. GTP + D-Mannose 1-phosphate <=> Diphosphate + GDP-mannose (R00885, EC 2.7.7.13). Catalysed by mannose-1-phosphate guanylyltransferase: SHALO_2231.
Step 4: GDP-mannose <=> GDP-4-dehydro-6-deoxy-D-mannose. Reaction R00888 (SHALO_2230), as in step 1 of reaction sequence 39.
Step 5: GDP-4-dehydro-6-deoxy-D-mannose <=> GDP-4-amino-4,6-dideoxy-alpha-D-mannose. Reaction R10460. No gene is listed for this step.

## Reaction sequence 66 (genes listed for only part of it)
Step 1: 3-Phospho-D-glycerate <=> 3-Phosphonooxypyruvate. 3-Phospho-D-glycerate + NAD+ <=> 3-Phosphonooxypyruvate + NADH + H+ (R01513, EC 1.1.1.95). Catalysed by D-3-phosphoglycerate dehydrogenase / 2-oxoglutarate reductase: SHALO_0804, SHALO_2819.
Step 2: 3-Phosphonooxypyruvate <=> O-Phospho-L-serine. Reaction R04173. No gene is listed for this step.
Step 3: O-Phospho-L-serine <=> L-Serine. O-Phospho-L-serine + H2O <=> L-Serine + Orthophosphate (R00582, EC 3.1.3.3). Catalysed by phosphoserine phosphatase: SHALO_0250.

## Reaction sequence 67 (genes listed for only part of it)
Step 1: Dimethylallyl diphosphate + Isopentenyl diphosphate <=> Geranyl diphosphate. Dimethylallyl diphosphate + Isopentenyl diphosphate <=> Diphosphate + Geranyl diphosphate (R01658, EC 2.5.1.1). Catalysed by farnesyl diphosphate synthase: SHALO_2402.
Step 2: Geranyl diphosphate + Isopentenyl diphosphate <=> trans,trans-Farnesyl diphosphate. Geranyl diphosphate + Isopentenyl diphosphate <=> Diphosphate + trans,trans-Farnesyl diphosphate (R02003, EC 2.5.1.10). Catalysed by farnesyl diphosphate synthase: SHALO_2402.
Step 3: trans,trans-Farnesyl diphosphate + Isopentenyl diphosphate <=> Geranylgeranyl diphosphate. Reaction R02061. No gene is listed for this step.

## Reaction sequence 68 (genes listed for only part of it)
Step 1: alpha-D-Glucose <=> alpha-D-Glucose 6-phosphate. Reaction R01786 or R02189. No gene is listed for this step.
Step 2: alpha-D-Glucose 6-phosphate <=> D-Glucose 1-phosphate. D-Glucose 1-phosphate <=> alpha-D-Glucose 6-phosphate (R00959, EC 5.4.2.2). Catalysed by phosphomannomutase / phosphoglucomutase: SHALO_2236.
Step 3: D-Glucose 1-phosphate <=> UDP-glucose. UTP + D-Glucose 1-phosphate <=> Diphosphate + UDP-glucose (R00289, EC 2.7.7.9). Catalysed by UTP--glucose-1-phosphate uridylyltransferase: SHALO_0088.

## Reaction sequence 69 (genes listed for only part of it)
Step 1: GMP <=> Guanosine. GMP + H2O <=> Guanosine + Orthophosphate (R01227, EC 3.1.3.5). Catalysed by 5'/3'-nucleotidase: SHALO_0241.
Step 2: Guanosine <=> Guanine. Guanosine + Orthophosphate <=> Guanine + alpha-D-Ribose 1-phosphate (R02147, EC 2.4.2.1). Catalysed by purine-nucleoside/S-methyl-5'-thioadenosine phosphorylase / adenosine deaminase: SHALO_2258; purine/pyrimidine-nucleoside phosphorylase: SHALO_1894.
Step 3: Guanine <=> Xanthine. Reaction R01676. No gene is listed for this step.
Step 4: Xanthine <=> Urate. Reaction R02103 or R02107. No gene is listed for this step.

## Reaction sequence 70 (genes listed for only part of it)
Step 1: Sedoheptulose 7-phosphate <=> D-glycero-alpha-D-manno-Heptose 7-phosphate (R09769, EC 5.3.1.28). Catalysed by D-sedoheptulose 7-phosphate isomerase: SHALO_2246.
Step 2: D-glycero-alpha-D-manno-Heptose 7-phosphate <=> D-glycero-alpha-D-manno-Heptose 1,7-bisphosphate. Reaction R09770. No gene is listed for this step.
Step 3: D-glycero-alpha-D-manno-Heptose 1,7-bisphosphate <=> D-glycero-alpha-D-manno-Heptose 1-phosphate. D-glycero-alpha-D-manno-Heptose 1,7-bisphosphate + H2O <=> D-glycero-alpha-D-manno-Heptose 1-phosphate + Orthophosphate (R09771, EC 3.1.3.83). Catalysed by D-glycero-D-manno-heptose 1,7-bisphosphate phosphatase: SHALO_2248.
Step 4: D-glycero-alpha-D-manno-Heptose 1-phosphate <=> GDP-D-glycero-alpha-D-manno-heptose. Reaction R09772. No gene is listed for this step.

## Further reactions
3-Oxopropanoate <=> 3-Hydroxypropanoate. 3-Hydroxypropanoate + NADP+ <=> 3-Oxopropanoate + NADPH + H+ (R09289, EC 1.1.1.-). Catalysed by 3-hydroxy acid dehydrogenase / malonic semialdehyde reductase: SHALO_0456.
2-Hydroxymuconate <=> gamma-Oxalocrotonate (R03966, EC 5.3.2.6). Catalysed by 4-oxalocrotonate tautomerase: SHALO_1373.
4-Hydroxy-2-oxopentanoate <=> Pyruvate + Acetaldehyde. Acetaldehyde + Pyruvate <=> 4-Hydroxy-2-oxopentanoate (R00750, EC 4.1.3.39). Catalysed by 4-hydroxy 2-oxovalerate aldolase: SHALO_2223.
Acetaldehyde <=> Acetyl-CoA. Acetaldehyde + CoA + NAD+ <=> Acetyl-CoA + NADH + H+ (R00228, EC 1.2.1.10). Catalysed by acetaldehyde dehydrogenase: SHALO_2224.
2-Hydroxy-5-methyl-cis,cis-muconate <=> 2-Oxo-5-methyl-cis-muconate (R05389, EC 5.3.2.6). Catalysed by 4-oxalocrotonate tautomerase: SHALO_1373.
2-Oxoglutarate + Acetyl-CoA <=> (R)-2-Hydroxybutane-1,2,4-tricarboxylate. Acetyl-CoA + H2O + 2-Oxoglutarate <=> (R)-2-Hydroxybutane-1,2,4-tricarboxylate + CoA (R00271, EC 2.3.3.14). Catalysed by homocitrate synthase NifV: SHALO_1193.
2-Oxoglutarate <=> L-Glutamate. L-Glutamate + NADP+ + H2O <=> 2-Oxoglutarate + Ammonia + NADPH + H+ (R00248, EC 1.4.1.13, 1.4.1.4). Catalysed by glutamate dehydrogenase (NADP+): SHALO_2893; glutamate synthase (NADPH) large chain: SHALO_0696; glutamate synthase (NADPH) small chain: SHALO_0697, SHALO_1291, SHALO_1605.
L-Glutamate <=> L-threo-3-Methylaspartate. L-threo-3-Methylaspartate <=> L-Glutamate (R00262, EC 5.4.99.1). Catalysed by methylaspartate mutase sigma subunit: SHALO_1755; methylaspartate mutase epsilon subunit: SHALO_1754.
D-Erythrose 4-phosphate + Glycerone phosphate <=> Sedoheptulose 1,7-bisphosphate. Sedoheptulose 1,7-bisphosphate <=> Glycerone phosphate + D-Erythrose 4-phosphate (R01829, EC 4.1.2.13). Catalysed by fructose-bisphosphate aldolase, class II: SHALO_1694.
5'-Methylthioadenosine <=> 5-Methylthio-D-ribose. 5'-Methylthioadenosine + H2O <=> Adenine + 5-Methylthio-D-ribose (R01401, EC 3.2.2.9). Catalysed by adenosylhomocysteine/aminodeoxyfutalosine nucleosidase: SHALO_0693.
5-Methylthio-D-ribose <=> S-Methyl-5-thio-D-ribose 1-phosphate. ATP + 5-Methylthio-D-ribose <=> ADP + S-Methyl-5-thio-D-ribose 1-phosphate (R04143, EC 2.7.1.100). Catalysed by 5-methylthioribose kinase: SHALO_0922.
5'-Methylthioadenosine <=> S-Methyl-5-thio-D-ribose 1-phosphate. 5'-Methylthioadenosine + Orthophosphate <=> Adenine + S-Methyl-5-thio-D-ribose 1-phosphate (R01402, EC 2.4.2.28). Catalysed by purine-nucleoside/S-methyl-5'-thioadenosine phosphorylase / adenosine deaminase: SHALO_2258.
trans-Anhydromevalonate 5-phosphate <=> Isopentenyl phosphate. trans-Anhydromevalonate 5-phosphate <=> Isopentenyl phosphate + CO2 (R12895, EC 4.1.1.126). Catalysed by flavin prenyltransferase: SHALO_1618.
L-2-Aminoadipate <=> 2-Oxoadipate. L-2-Aminoadipate + 2-Oxoglutarate <=> 2-Oxoadipate + L-Glutamate (R01939, EC 2.6.1.39). Catalysed by 2-aminoadipate transaminase: SHALO_2025.
D-Glycerate <=> 2-Phospho-D-glycerate. D-Glycerate + ATP <=> 2-Phospho-D-glycerate + ADP (R08572, EC 2.7.1.165). Catalysed by glycerate 2-kinase: SHALO_2952.
alpha-D-Glucose 6-phosphate <=> beta-D-Glucose 6-phosphate (R02739, EC 5.1.3.15, 5.3.1.9). Catalysed by glucose-6-phosphate 1-epimerase: SHALO_1388; glucose-6-phosphate isomerase: SHALO_1395.
2-Phosphoglycolate <=> Glycolate. 2-Phosphoglycolate + H2O <=> Glycolate + Orthophosphate (R01334, EC 3.1.3.18). Catalysed by phosphoglycolate phosphatase: SHALO_1416, SHALO_2323, SHALO_2400.
Glycolate + Oxygen <=> Glyoxylate + Hydrogen peroxide (R00475, EC 1.1.3.15). Catalysed by glycolate dehydrogenase FAD-linked subunit: SHALO_1973; glycolate dehydrogenase iron-sulfur subunit: SHALO_0530.
Glyoxylate + L-Glutamate <=> 2-Oxoglutarate + Glycine. Glycine + 2-Oxoglutarate <=> Glyoxylate + L-Glutamate (R00372, EC 2.6.1.-). Catalysed by 2-aminoadipate transaminase: SHALO_2025.
Glyoxylate <=> Glycine. L-Alanine + Glyoxylate <=> Pyruvate + Glycine (R00369, EC 2.6.1.-). Catalysed by 2-aminoadipate transaminase: SHALO_2025.
Uridine <=> alpha-D-Ribose 1-phosphate. Uridine + Orthophosphate <=> Uracil + alpha-D-Ribose 1-phosphate (R01876, EC 2.4.2.2). Catalysed by purine/pyrimidine-nucleoside phosphorylase: SHALO_1894.
Demethylmenaquinol <=> Menaquinol. Demethylmenaquinol + S-Adenosyl-L-methionine <=> Menaquinol + S-Adenosyl-L-homocysteine (R09736, EC 2.1.1.163). Catalysed by demethylmenaquinone methyltransferase / 2-methoxy-6-polyprenyl-1,4-benzoquinol methylase: SHALO_0322.
4-Hydroxybenzoate + all-trans-Polyprenyl diphosphate <=> 4-Hydroxy-3-polyprenylbenzoate. all-trans-Polyprenyl diphosphate + 4-Hydroxybenzoate <=> 4-Hydroxy-3-polyprenylbenzoate + Diphosphate (R05000, EC 2.5.1.39). Catalysed by 4-hydroxybenzoate polyprenyltransferase: SHALO_0199.
4-Hydroxy-3-polyprenylbenzoate <=> 2-Polyprenylphenol. 2-Polyprenylphenol + CO2 <=> 4-Hydroxy-3-polyprenylbenzoate (R04985, EC 4.1.1.98). Catalysed by 4-hydroxy-3-polyprenylbenzoate decarboxylase: SHALO_1675; flavin prenyltransferase: SHALO_1618.
2-Methoxy-6-all-trans-polyprenyl-1,4-benzoquinol <=> 5-Methoxy-2-methyl-3-(all-trans-polyprenyl)benzene-1,4-diol. S-Adenosyl-L-methionine + 2-Methoxy-6-all-trans-polyprenyl-1,4-benzoquinol <=> S-Adenosyl-L-homocysteine + 5-Methoxy-2-methyl-3-(all-trans-polyprenyl)benzene-1,4-diol (R09737, EC 2.1.1.201). Catalysed by demethylmenaquinone methyltransferase / 2-methoxy-6-polyprenyl-1,4-benzoquinol methylase: SHALO_0322.
Phenylacetic acid <=> Phenylacetyl-CoA. ATP + Phenylacetic acid + CoA <=> AMP + Diphosphate + Phenylacetyl-CoA (R02539, EC 6.2.1.30). Catalysed by phenylacetate-CoA ligase: SHALO_1352, SHALO_1354.
3,4-Dihydroxy-L-phenylalanine <=> 4,5-seco-Dopa. 3,4-Dihydroxy-L-phenylalanine + Oxygen <=> 4,5-seco-Dopa (R08836, EC 1.13.11.-). Catalysed by 4,5-DOPA dioxygenase extradiol: SHALO_2361.
Coproporphyrin III <=> Fe-coproporphyrin III. Fe-coproporphyrin III + 2 H+ <=> Coproporphyrin III + Fe2+ (R11329, EC 4.99.1.9). Catalysed by protoporphyrin/coproporphyrin ferrochelatase: SHALO_2064.
L-Formylkynurenine <=> L-Kynurenine. L-Formylkynurenine + H2O <=> Formate + L-Kynurenine (R01959, EC 3.5.1.9). Catalysed by arylformamidase: SHALO_0826.
L-Leucine <=> 4-Methyl-2-oxopentanoate. L-Leucine + 2-Oxoglutarate <=> 4-Methyl-2-oxopentanoate + L-Glutamate (R01090, EC 2.6.1.42). Catalysed by branched-chain amino acid aminotransferase: SHALO_0225.
Oxaloacetate <=> L-Aspartate. L-Aspartate + 2-Oxoglutarate <=> Oxaloacetate + L-Glutamate (R00355, EC 2.6.1.1). Catalysed by aspartate aminotransferase: SHALO_1606.
Sirohydrochlorin <=> Siroheme. Siroheme + 2 H+ <=> Fe2+ + Sirohydrochlorin (R02864, EC 4.99.1.4). Catalysed by uroporphyrin-III C-methyltransferase / precorrin-2 dehydrogenase / sirohydrochlorin ferrochelatase: SHALO_2858.
Indoleglycerol phosphate <=> Indole. Indoleglycerol phosphate <=> Indole + D-Glyceraldehyde 3-phosphate (R02340, EC 4.2.1.20). Catalysed by tryptophan synthase alpha chain: SHALO_0553; tryptophan synthase beta chain: SHALO_1097, SHALO_2111.
Nitrogen <=> Ammonia. 16 ATP + Nitrogen + 8 Reduced ferredoxin + 8 H+ + 16 H2O <=> 16 Orthophosphate + 16 ADP + 8 Oxidized ferredoxin + 2 Ammonia + Hydrogen (R05185, EC 1.18.6.1). Catalysed by nitrogenase delta subunit: SHALO_1611; nitrogenase molybdenum-iron protein alpha chain: SHALO_1267, SHALO_1612; nitrogenase iron protein NifH: SHALO_1265; nitrogenase molybdenum-iron protein beta chain: SHALO_1268, SHALO_1610.
Nitrous oxide <=> Nitrogen. Nitrogen + 2 Ferricytochrome c + H2O <=> Nitrous oxide + 2 Ferrocytochrome c + 2 H+ (R02804, EC 1.7.2.4). Catalysed by nitrous-oxide reductase: SHALO_0357.
Acetate <=> Acetyl-CoA. ATP + Acetate + CoA <=> AMP + Diphosphate + Acetyl-CoA (R00235, EC 6.2.1.1). Catalysed by acetyl-CoA synthetase: SHALO_1955.
CO2 <=> CO. CO + H2O + 2 Oxidized ferredoxin <=> CO2 + 2 Reduced ferredoxin + 2 H+ (R07157, EC 1.2.7.4). Catalysed by anaerobic carbon-monoxide dehydrogenase iron sulfur subunit: SHALO_1293.
O-Phospho-4-hydroxy-L-threonine <=> 2-Amino-3-oxo-4-phosphonooxybutyrate. O-Phospho-4-hydroxy-L-threonine + NAD+ <=> 2-Amino-3-oxo-4-phosphonooxybutyrate + NADH + H+ (R05681, EC 1.1.1.262). Catalysed by 4-hydroxythreonine-4-phosphate dehydrogenase: SHALO_1594.
2-Amino-3-oxo-4-phosphonooxybutyrate <=> 3-Amino-2-oxopropyl phosphate. 2-Amino-3-oxo-4-phosphonooxybutyrate <=> 3-Amino-2-oxopropyl phosphate + CO2 (R07406, EC 1.1.1.262). Catalysed by 4-hydroxythreonine-4-phosphate dehydrogenase: SHALO_1594.
3-Amino-2-oxopropyl phosphate <=> Pyridoxine phosphate. 3-Amino-2-oxopropyl phosphate + 1-Deoxy-D-xylulose 5-phosphate <=> Pyridoxine phosphate + Orthophosphate + 2 H2O (R05838, EC 2.6.99.2). Catalysed by pyridoxine 5-phosphate synthase: SHALO_1595.
D-Galactonate <=> 2-Dehydro-3-deoxy-D-galactonate. D-Galactonate <=> 2-Dehydro-3-deoxy-D-galactonate + H2O (R03033, EC 4.2.1.6). Catalysed by galactonate dehydratase: SHALO_2581.
UDP-N-acetyl-alpha-D-glucosamine <=> UDP-2-acetamido-4-dehydro-2,6-dideoxyglucose. UDP-N-acetyl-alpha-D-glucosamine <=> UDP-2-acetamido-4-dehydro-2,6-dideoxyglucose + H2O (R10266, EC 4.2.1.135). Catalysed by UDP-N-acetylglucosamine 4,6-dehydratase: SHALO_2211.
2-trans,6-trans-Farnesal <=> Farnesoic acid. 2-trans,6-trans-Farnesal + NAD+ + H2O <=> Farnesoic acid + NADH + H+ (R08146, EC 1.2.1.3). Catalysed by aldehyde dehydrogenase (NAD+): SHALO_0197.
L-Histidine <=> Urocanate. L-Histidine <=> Urocanate + Ammonia (R01168, EC 4.3.1.3). Catalysed by histidine ammonia-lyase: SHALO_2713.
(S)-Malate <=> Glyoxylate. (S)-Malate + CoA <=> Acetyl-CoA + H2O + Glyoxylate (R00472, EC 2.3.3.9). Catalysed by malate synthase: SHALO_0137.
L-Threonine <=> 2-Oxobutanoate. L-Threonine <=> 2-Oxobutanoate + Ammonia (R00996, EC 4.3.1.19). Catalysed by threonine dehydratase: SHALO_1569.
7,8-Dihydroneopterin 3'-triphosphate <=> 6-Pyruvoyltetrahydropterin. 7,8-Dihydroneopterin 3'-triphosphate <=> 6-Pyruvoyltetrahydropterin + Triphosphate (R04286, EC 4.2.3.12). Catalysed by 6-pyruvoyltetrahydropterin/6-carboxytetrahydropterin synthase: SHALO_2346.
6-Amino-6-deoxyfutalosine <=> Futalosine. 6-Amino-6-deoxyfutalosine + H2O <=> Futalosine + Ammonia (R10695, EC 3.5.4.40). Catalysed by aminodeoxyfutalosine deaminase: SHALO_0374.
Ammonia <=> L-Glutamine. ATP + L-Glutamate + Ammonia <=> ADP + Orthophosphate + L-Glutamine (R00253, EC 6.3.1.2). Catalysed by glutamine synthetase: SHALO_2045.
(2R)-3-Sulfolactate <=> 3-Sulfopyruvate. (2R)-3-Sulfolactate + NAD+ <=> 3-Sulfopyruvate + NADH + H+ (R07136, EC 1.1.1.37). Catalysed by malate dehydrogenase: SHALO_1420.
D-Glyceraldehyde <=> D-Glycerate. D-Glyceraldehyde + H2O + Oxidized ferredoxin <=> D-Glycerate + H+ + Reduced ferredoxin (R08571, EC 1.2.7.5). Catalysed by aldehyde:ferredoxin oxidoreductase: SHALO_2143.
Reduced FMN <=> FMN. Reduced FMN + NAD+ <=> FMN + NADH + H+ (R05705, EC 1.5.1.39). Catalysed by FMN reductase [NAD(P)H]: SHALO_2816.
1-Dephospho-KDO2-lipid A <=> 1-PEtN-KDO2-lipid A. Phosphatidylethanolamine + 1-Dephospho-KDO2-lipid A <=> Diacylglycerol + 1-PEtN-KDO2-lipid A (R12202, EC 2.7.8.43). Catalysed by lipid A ethanolaminephosphotransferase: SHALO_2569.
4'-Dephosphorylated 1-PEtN-KDO-lipid A <=> H. pylori KDO-lipid A. 4'-Dephosphorylated 1-PEtN-KDO-lipid A + H2O <=> H. pylori KDO-lipid A + (R)-3-(Tetradecanoyloxy)hexadecanoic acid (R12204, EC 3.1.1.-). Catalysed by lipid A 3-O-deacylase: SHALO_2184.
L-Serine <=> Pyruvate. L-Serine <=> Pyruvate + Ammonia (R00220, EC 4.3.1.17, 4.3.1.19). Catalysed by L-serine dehydratase: SHALO_1134; threonine dehydratase: SHALO_1569.
3-Aminopropanal <=> beta-Alanine. 3-Aminopropanal + NAD+ + H2O <=> beta-Alanine + NADH + H+ (R00904, EC 1.2.1.3). Catalysed by aldehyde dehydrogenase (NAD+): SHALO_0197.
8-Amino-7-(carboxyamino)nonanoate <=> Dethiobiotin. 8-Amino-7-(carboxyamino)nonanoate + ATP <=> Dethiobiotin + ADP + Orthophosphate (R12934, EC 6.3.3.3). Catalysed by dethiobiotin synthetase: SHALO_2022.
S-Adenosyl-L-methionine <=> S-Adenosyl-L-homocysteine. S-Adenosyl-L-methionine + DNA cytosine <=> S-Adenosyl-L-homocysteine + 5-Methylcytosine in DNA (R04858, EC 2.1.1.37). Catalysed by DNA (cytosine-5)-methyltransferase 1: SHALO_0059, SHALO_0776, SHALO_1167.
1D-myo-Inositol 3-phosphate <=> myo-Inositol. 1D-myo-Inositol 3-phosphate + H2O <=> myo-Inositol + Orthophosphate (R01187, EC 3.1.3.25). Catalysed by myo-inositol-1(or 4)-monophosphatase: SHALO_0698.
L-Arginine <=> Agmatine. L-Arginine <=> Agmatine + CO2 (R00566, EC 4.1.1.19). Catalysed by arginine decarboxylase: SHALO_1614.
N4-Acetylaminobutanal <=> 4-Acetamidobutanoate. N4-Acetylaminobutanal + NAD+ + H2O <=> 4-Acetamidobutanoate + NADH + H+ (R05050, EC 1.2.1.3). Catalysed by aldehyde dehydrogenase (NAD+): SHALO_0197.
(S)-Malate <=> Pyruvate + CO2. (S)-Malate + NADP+ <=> Pyruvate + CO2 + NADPH + H+ (R00216, EC 1.1.1.40). Catalysed by malate dehydrogenase (oxaloacetate-decarboxylating)(NADP+): SHALO_2895.
UDP-alpha-D-galactose <=> UDP-glucose. UDP-glucose <=> UDP-alpha-D-galactose (R00291, EC 5.1.3.2). Catalysed by UDP-glucose 4-epimerase: SHALO_2290.
2-Oxo-2,3-dihydrofuran-5-acetate <=> 3-Oxoadipate. 2-Oxo-2,3-dihydrofuran-5-acetate + H2O <=> 3-Oxoadipate (R02991, EC 3.1.1.24). Catalysed by 3-oxoadipate enol-lactonase: SHALO_1878.

Name of this pathway: Metabolic pathways - Sulfurospirillum halorespirans
KEGG pathway shal01100
